One subsystem of Path2Models BMID000000140365, a genome-scale metabolic model of Bacillus halodurans (strain ATCC BAA-125 / DSM 18197 / FERM 7344 / JCM 9153 / C-125): 24 reactions and 36 genes.
The model assigns no subsystems; reactions are grouped by the KEGG pathway of their KEGG reaction, so a group may be only a fragment of its pathway. Arrows are two-way because the pipeline did not curate directions.

1. (S)-3-Hydroxybutanoyl-CoA hydro-lyase, EC 4.2.1.-, 4.2.1.116, 4.2.1.17, 4.2.1.55
   H2O + crotonoyl-CoA(4-) ⇌ (S)-3-hydroxybutanoyl-CoA(4-)  (intracellular)
   Genes: BH3101 or MetaCyc_GJC5_226_MONOMER or MetaCyc_GJC5_227_MONOMER or MetaCyc_GJC5_232_MONOMER or MetaCyc_GJC5_1933_MONOMER or MetaCyc_GJC5_2080_MONOMER or MetaCyc_GJC5_2666_MONOMER or MetaCyc_GJC5_3927_MONOMER
   KEGG R03026

2. (S)-3-Hydroxybutanoyl-CoA:NAD+ oxidoreductase, EC 1.1.1.157, 1.1.1.211, 1.1.1.35
   H(+) + NADH(2-) + acetoacetyl-CoA(4-) ⇌ (S)-3-hydroxybutanoyl-CoA(4-) + NAD(+)  (intracellular)
   Genes: BH3488 or BH0204 or BH1995 or BH3800
   KEGG R01975

3. (S)-hydroxyhexanoyl-CoA:NAD+ oxidoreductase, EC 1.1.1.211, 1.1.1.35
   H(+) + NADH(2-) + 3-oxohexanoyl-CoA ⇌ (S)-3-hydroxyhexanoyl-CoA + NAD(+)  (intracellular)
   Genes: BH3488
   KEGG R04748

4. (S)-Hydroxyhexanoyl-CoA hydro-lyase, EC 4.2.1.-, 4.2.1.17, 4.2.1.74
   H2O + trans-hex-2-enoyl-CoA ⇌ (S)-3-hydroxyhexanoyl-CoA  (intracellular)
   Genes: BH3101
   KEGG R04749

5. (S)-hydroxyoctanoyl-CoA:NAD+ oxidoreductase, EC 1.1.1.211, 1.1.1.35
   H(+) + NADH(2-) + 3-oxooctanoyl-CoA ⇌ (S)-3-hydroxyoctanoyl-CoA + NAD(+)  (intracellular)
   Genes: BH3488
   KEGG R04745

6. (S)-Hydroxyoctanoyl-CoA hydro-lyase, EC 4.2.1.17, 4.2.1.74
   H2O + trans-oct-2-enoyl-CoA ⇌ (S)-3-hydroxyoctanoyl-CoA  (intracellular)
   Genes: BH3101
   KEGG R04746

7. (S)-hydroxydecanoyl-CoA:NAD+ oxidoreductase, EC 1.1.1.211, 1.1.1.35
   H(+) + NADH(2-) + 3-oxodecanoyl-CoA ⇌ (S)-3-hydroxydecanoyl-CoA + NAD(+)  (intracellular)
   Genes: BH3488
   KEGG R04743

8. (S)-Hydroxydecanoyl-CoA hydro-lyase, EC 4.2.1.17, 4.2.1.74
   H2O + trans-dec-2-enoyl-CoA ⇌ (S)-3-hydroxydecanoyl-CoA  (intracellular)
   Genes: BH3101 or MetaCyc_GJC5_226_MONOMER or MetaCyc_GJC5_227_MONOMER or MetaCyc_GJC5_232_MONOMER or MetaCyc_GJC5_1933_MONOMER or MetaCyc_GJC5_2666_MONOMER or MetaCyc_GJC5_3927_MONOMER or MetaCyc_GJC5_1213_MONOMER or MetaCyc_GJC5_3200_MONOMER
   KEGG R04744

9. (S)-3-hydroxydodecanoyl-CoA:NAD+ oxidoreductase, EC 1.1.1.211, 1.1.1.35
   H(+) + NADH(2-) + 3-oxolauroyl-CoA ⇌ (S)-3-hydroxylauroyl-CoA + NAD(+)  (intracellular)
   Genes: BH3488
   KEGG R04741

10. (S)-3-Hydroxydodecanoyl-CoA hydro-lyase, EC 4.2.1.17, 4.2.1.74
   H2O + trans-dodec-2-enoyl-CoA(4-) ⇌ (S)-3-hydroxylauroyl-CoA  (intracellular)
   Genes: BH3101
   KEGG R04170

11. primary_alcohol:NAD+ oxidoreductase, EC 1.1.1.1, 1.1.1.71
   H(+) + NADH(2-) + aldehyde ⇌ NAD(+) + a primary alcohol  (intracellular)
   Genes: BH1829 or MetaCyc_GJC5_1913_MONOMER
   KEGG R00623, R07326

12. (S)-3-Hydroxytetradecanoyl-CoA:NAD+ oxidoreductase, EC 1.1.1.211, 1.1.1.35
   H(+) + NADH(2-) + 3-oxotetradecanoyl-CoA ⇌ (S)-3-hydroxytetradecanoyl-CoA + NAD(+)  (intracellular)
   Genes: BH3488
   KEGG R04739

13. (S)-3-Hydroxytetradecanoyl-CoA hydro-lyase, EC 4.2.1.17, 4.2.1.74
   H2O + trans-tetradec-2-enoyl-CoA ⇌ (S)-3-hydroxytetradecanoyl-CoA  (intracellular)
   Genes: BH3101
   KEGG R04740

14. Aldehyde:NAD+ oxidoreductase, EC 1.2.1.3, 1.2.1.5
   H2O + aldehyde + NAD(+) ⇌ 2 H(+) + NADH(2-) + fatty acid anion  (intracellular)
   Genes: BH0539 or BH0681 or BH0865 or BH1005 or BH2010 or MetaCyc_GJC5_739_MONOMER or MetaCyc_GJC5_923_MONOMER or MetaCyc_GJC5_1083_MONOMER or MetaCyc_GJC5_2094_MONOMER or MetaCyc_GJC5_590_MONOMER
   KEGG R00538, R00631

15. (S)-3-Hydroxyhexadecanoyl-CoA:NAD+ oxidoreductase, EC 1.1.1.211, 1.1.1.35
   H(+) + NADH(2-) + 3-oxopalmitoyl-CoA(4-) ⇌ NAD(+) + (S)-3-hydroxypalmitoyl-CoA  (intracellular)
   Genes: BH3488
   KEGG R04737

16. (S)-3-Hydroxyhexadecanoyl-CoA hydro-lyase, EC 4.2.1.17, 4.2.1.74
   H2O + (E)-hexadec-2-enoyl-CoA ⇌ (S)-3-hydroxypalmitoyl-CoA  (intracellular)
   Genes: BH3101
   KEGG R04738

17. butanoyl-CoA:acetyl-CoA C-butanoyltransferase, EC 2.3.1.155, 2.3.1.16, 2.3.1.9
   CoA + 3-oxohexanoyl-CoA ⇌ acetyl-CoA(4-) + butanoyl-CoA  (intracellular)
   Genes: BH1997 or BH2029 or BH3801 or BH3487
   KEGG R01177

18. Hexanoyl-CoA:acetyl-CoA C-acyltransferase, EC 2.3.1.155, 2.3.1.16, 2.3.1.9
   CoA + 3-oxooctanoyl-CoA ⇌ acetyl-CoA(4-) + hexanoyl-CoA  (intracellular)
   Genes: BH3487
   KEGG R04747

19. Octanoyl-CoA:acetyl-CoA C-acyltransferase, EC 2.3.1.155, 2.3.1.16, 2.3.1.9
   CoA + 3-oxodecanoyl-CoA ⇌ acetyl-CoA(4-) + octanoyl-CoA(4-)  (intracellular)
   Genes: BH3487
   KEGG R03778

20. Decanoyl-CoA:acetyl-CoA C-acyltransferase, EC 2.3.1.155, 2.3.1.16, 2.3.1.9
   CoA + 3-oxolauroyl-CoA ⇌ acetyl-CoA(4-) + decanoyl-CoA  (intracellular)
   Genes: BH3487
   KEGG R04742

21. Lauroyl-CoA:acetyl-CoA C-acyltransferase, EC 2.3.1.155, 2.3.1.16, 2.3.1.9
   CoA + 3-oxotetradecanoyl-CoA ⇌ acetyl-CoA(4-) + lauroyl-CoA(4-)  (intracellular)
   Genes: BH3487
   KEGG R03858

22. myristoyl-CoA:acetylCoA C-myristoyltransferase, EC 2.3.1.155, 2.3.1.16, 2.3.1.9
   CoA + 3-oxopalmitoyl-CoA(4-) ⇌ acetyl-CoA(4-) + myristoyl-CoA(4-)  (intracellular)
   Genes: BH3487
   KEGG R03991

23. Acetyl-CoA:acetyl-CoA C-acetyltransferase, EC 2.3.1.16, 2.3.1.9
   CoA + acetoacetyl-CoA(4-) ⇌ 2 acetyl-CoA(4-)  (intracellular)
   Genes: BH1997 or BH2029 or BH3801
   KEGG R00238

24. Palmitate:CoA ligase (AMP-forming), EC 6.2.1.12, 6.2.1.3
   diphosphate(3-) + AMP + palmitoyl-CoA ⇌ palmitate + CoA + ATP  (intracellular)
   Genes: BH2006 or BH3103 or BH3104 or MetaCyc_GJC5_2090_MONOMER or MetaCyc_GJC5_3202_MONOMER or MetaCyc_GJC5_3203_MONOMER
   KEGG R01280

Genes: BH3488, BH0204, BH1995, BH3800, BH3101, MetaCyc_GJC5_226_MONOMER, MetaCyc_GJC5_227_MONOMER, MetaCyc_GJC5_232_MONOMER, MetaCyc_GJC5_1933_MONOMER, MetaCyc_GJC5_2080_MONOMER, MetaCyc_GJC5_2666_MONOMER, MetaCyc_GJC5_3927_MONOMER, BH1997, BH2029, BH3801, BH3487, MetaCyc_GJC5_1213_MONOMER, MetaCyc_GJC5_3200_MONOMER, BH1829, MetaCyc_GJC5_1913_MONOMER, BH0539, BH0681, BH0865, BH1005, BH2010, MetaCyc_GJC5_739_MONOMER, MetaCyc_GJC5_923_MONOMER, MetaCyc_GJC5_1083_MONOMER, MetaCyc_GJC5_2094_MONOMER, MetaCyc_GJC5_590_MONOMER, BH2006, BH3103, BH3104, MetaCyc_GJC5_2090_MONOMER, MetaCyc_GJC5_3202_MONOMER, MetaCyc_GJC5_3203_MONOMER

Subsystem: Fatty acid degradation